One subsystem of Lactobacillus plantarum strain CIF17AN8 (Tjmoutinho/Lactobacillus), a genome-scale metabolic model of Lactiplantibacillus plantarum: 10 reactions and 11 genes.
The model file names no subsystems; reactions are grouped by the subsystem or pathway that their identifiers have in BiGG, VMH, KEGG or MetaCyc, so a group may be only a fragment of its pathway.

reaction | equation | compartment | EC | gene rule | PMID
sn-Glycero-3-phosphocholine glycerophosphohydrolase | H2O + Glycerophosphocholine => H+ + Glycerol-3-phosphate + Choline | cytosol | 3.1.4.2, 3.1.4.46 | 1590_._347_._peg_._105 or 1590_._347_._peg_._288 or 1590_._347_._peg_._2926 or 1590_._347_._peg_._3009 | -
sn-Glycerol-3-phosphate:oxygen 2-oxidoreductase | O2 + Glycerol-3-phosphate => H2O2 + Glycerone-phosphate | cytosol | 1.1.3.21 | 1590_._347_._peg_._608 | -
sn-Glycerol-3-phosphate:NADP+ 2-oxidoreductase | NADP + Glycerol-3-phosphate <=> NADPH + H+ + Glycerone-phosphate | cytosol | 1.1.1.94 | 1590_._347_._peg_._1197 or 1590_._347_._peg_._1197 | -
sn-Glycerol-3-phosphate:NAD+ 2-oxidoreductase | NAD + Glycerol-3-phosphate <=> NADH + H+ + Glycerone-phosphate | cytosol | 1.1.1.8, 1.1.1.94 | 1590_._347_._peg_._1197 or 1590_._347_._peg_._1197 | -
Acyl-CoA:glycerone-phosphate O-acyltransferase | Glycerone-phosphate + Acyl-CoA <=> CoA + Acylglycerone phosphate | cytosol | 2.3.1.42 | 1590_._347_._peg_._2149 | -
sn-Glycero-3-phosphoethanolamine glycerophosphohydrolase | H2O + Glycerophosphoethanolamine <=> H+ + Glycerol-3-phosphate + Aminoethanol | cytosol | 3.1.4.2, 3.1.4.46 | 1590_._347_._peg_._105 or 1590_._347_._peg_._288 or 1590_._347_._peg_._2926 or 1590_._347_._peg_._3009 | -
CTP:sn-glycerol-3-phosphate cytidylyltransferase | CTP + Glycerol-3-phosphate <=> PPi + CDPglycerol | cytosol | 2.7.7.39 | 1590_._347_._peg_._709 | -
ethanolamine ammonia-lyase (acetaldehyde-forming) | Aminoethanol <=> NH3 + Acetaldehyde | cytosol | 4.3.1.7 | 1590_._347_._peg_._2552 | -
ATP:choline phosphotransferase | ATP + Choline <=> ADP + H+ + Phosphocholine | cytosol | 2.7.1.32 | 1590_._347_._peg_._340 | -
CTP:ethanolamine-phosphate cytidylyltransferase | CTP + Phosphoethanolamine <=> PPi + CDPethanolamine | cytosol | 2.7.7.14 | 1590_._347_._peg_._149 | -

Subsystem: Glycerophospholipid metabolism